iCN1361 (SBRCNottingham/CnecatorGSM): palmitoleate biosynthesis I (from (5Z)-dodec-5-enoate)
Organism: Cupriavidus necator H16
16 reactions and 18 genes.
The model file names no subsystems; reactions are grouped by the subsystem or pathway that their identifiers have in BiGG, VMH, KEGG or MetaCyc, so a group may be only a fragment of its pathway.

reaction | equation | compartment | EC | gene rule | PMID
R_RXN_10654: RXN-10654 | Cis_Delta5_dodecenoyl_ACPs + MALONYL_ACP + H+ => 3_oxo_cis_D7_tetradecenoyl_ACPs + Acyl carrier protein + CO2 | cytosol | 2.3.1.179 | fabB [H16_B1667] or fabF [H16_A2565] or fabH [H16_A2569] | -
R_RXN_10655: RXN-10655 | 3_oxo_cis_D7_tetradecenoyl_ACPs + NADPH + H+ => 3_hydroxy_cis_D7_tetraecenoyl_ACPs + NADP+ | cytosol | 1.1.1.100 | h16_B0361 [H16_B0361] or h16_B0385 [H16_B0385] or h16_B1075 [H16_B1075] or h16_B1669 [H16_B1669] or h16_B1834 [H16_B1834] or h16_B1904 [H16_B1904] or h16_B2496 [H16_B2496] or h16_B2510 [H16_B2510] or h16_A0743 [H16_A0743] or h16_A1287 [H16_A1287] or fabG [H16_A2567] | -
R_RXN_10656: RXN-10656 | 3_hydroxy_cis_D7_tetraecenoyl_ACPs <=> Trans_D3_cis_D7_tetradecenoyl_ACPs + H2O | cytosol | - | h16_A2044 [H16_A2044] | -
R_RXN_10657: RXN-10657 | NADH + H+ + Trans_D3_cis_D7_tetradecenoyl_ACPs => Cis_Delta7_tetradecenoyl_ACPs + NAD+ | cytosol | - | G_PHG261 [PHG261] or fabI1 [H16_A2410] or fabI2 [H16_B1629] | -
R_RXN_10658: RXN-10658 | Cis_Delta7_tetradecenoyl_ACPs + MALONYL_ACP + H+ => 3_oxo_cis_D9_hexadecenoyl_ACPs + Acyl carrier protein + CO2 | cytosol | 2.3.1.179 | fabB [H16_B1667] or fabF [H16_A2565] or fabH [H16_A2569] | -
R_RXN_10659: RXN-10659 | 3_oxo_cis_D9_hexadecenoyl_ACPs + NADPH + H+ => 3_hydroxy_cis_D9_hexaecenoyl_ACPs + NADP+ | cytosol | 1.1.1.100 | h16_B0361 [H16_B0361] or h16_B0385 [H16_B0385] or h16_B1075 [H16_B1075] or h16_B1669 [H16_B1669] or h16_B1834 [H16_B1834] or h16_B1904 [H16_B1904] or h16_B2496 [H16_B2496] or h16_B2510 [H16_B2510] or h16_A0743 [H16_A0743] or h16_A1287 [H16_A1287] or fabG [H16_A2567] | -
R_RXN_10660: RXN-10660 | 3_hydroxy_cis_D9_hexaecenoyl_ACPs <=> Trans_D3_cis_D9_hexadecenoyl_ACPs + H2O | cytosol | - | h16_A2044 [H16_A2044] | -
R_RXN_10661: RXN-10661 | NADH + H+ + Trans_D3_cis_D9_hexadecenoyl_ACPs => NAD+ + Palmitoleoyl_ACPs | cytosol | - | G_PHG261 [PHG261] or fabI1 [H16_A2410] or fabI2 [H16_B1629] | -
R_RXN_10656_odd: RXN-10656_odd | 3_hydroxy_cis_D7_pentaecenoyl_ACPs <=> Trans_D3_cis_D7_pentadecenoyl_ACPs + H2O | cytosol | 4.2.1.59 | - | -
R_RXN_10657_odd: RXN-10657_odd | NADH + H+ + Trans_D3_cis_D7_pentadecenoyl_ACPs => Cis_Delta7_pentadecenoyl_ACPs + NAD+ | cytosol | - | G_PHG261 [PHG261] or fabI1 [H16_A2410] or fabI2 [H16_B1629] | -
R_RXN_10658_odd: RXN-10658_odd | Cis_Delta7_pentadecenoyl_ACPs + MALONYL_ACP + H+ => 3_oxo_cis_D9_heptadecenoyl_ACPs + Acyl carrier protein + CO2 | cytosol | - | fabB [H16_B1667] or fabF [H16_A2565] or fabH [H16_A2569] | -
R_RXN_10659_odd: RXN-10659_odd | 3_oxo_cis_D9_heptadecenoyl_ACPs + NADPH + H+ => 3_hydroxy_cis_D9_heptaecenoyl_ACPs + NADP+ | cytosol | 1.1.1.100 | h16_B0361 [H16_B0361] or h16_B0385 [H16_B0385] or h16_B1075 [H16_B1075] or h16_B1669 [H16_B1669] or h16_B1834 [H16_B1834] or h16_B1904 [H16_B1904] or h16_B2496 [H16_B2496] or h16_B2510 [H16_B2510] or h16_A0743 [H16_A0743] or h16_A1287 [H16_A1287] or fabG [H16_A2567] | -
R_RXN_10660_odd: RXN-10660_odd | 3_hydroxy_cis_D9_heptaecenoyl_ACPs <=> Trans_D3_cis_D9_heptadecenoyl_ACPs + H2O | cytosol | - | h16_A2044 [H16_A2044] | -
R_RXN_10661_odd: RXN-10661_odd | NADH + H+ + Trans_D3_cis_D9_heptadecenoyl_ACPs => Heptadecoleoyl_ACPs + NAD+ | cytosol | 1.3.1.9 | fabI1 [H16_A2410] or fabI2 [H16_B1629] or G_PHG261 [PHG261] | -
R_RXN_10654_odd: RXN-10654_odd | Cis_Delta5_tridecenoyl_ACPs + MALONYL_ACP + H+ => 3_oxo_cis_D7_pentadecenoyl_ACPs + Acyl carrier protein + CO2 | cytosol | 2.3.1.179 | fabB [H16_B1667] or fabF [H16_A2565] or fabH [H16_A2569] | -
R_RXN_10655_odd: RXN-10655_odd | 3_oxo_cis_D7_pentadecenoyl_ACPs + NADPH + H+ => 3_hydroxy_cis_D7_pentaecenoyl_ACPs + NADP+ | cytosol | 1.1.1.100 | h16_B0361 [H16_B0361] or h16_B0385 [H16_B0385] or h16_B1075 [H16_B1075] or h16_B1669 [H16_B1669] or h16_B1834 [H16_B1834] or h16_B1904 [H16_B1904] or h16_B2496 [H16_B2496] or h16_B2510 [H16_B2510] or h16_A0743 [H16_A0743] or h16_A1287 [H16_A1287] or fabG [H16_A2567] | -